modelKMX_PHO (edkerk/pcSecYeastSpecies): Reactions with no subsystem (part 75 of 106)
Organism: an organism or community that the file does not name
17128 reactions and 738 genes.

15147. r_KLMA_30435_peptide_translation
   853 ATP + 1706 H2O + 853 GTP + 34 Val-tRNA(Val) + 33 Ile-tRNA(Ile) + 47 Leu-tRNA(Leu) + 3 Trp-tRNA(Trp) + 9 Met-tRNA(Met) + 4 Cys-tRNA(Cys) + 10 His-tRNA(His) + 9 Tyr-tRNA(Tyr) + 30 Ala-tRNA(Ala) + 19 Asn-tRNA(Asn) + 15 Gln-tRNA(Gln) + 33 Gly-tRNA(Gly) + 27 Lys-tRNA(Lys) + 8 Phe-tRNA(Phe) + 15 Pro-tRNA(Pro) + 35 Ser-tRNA(Ser) + 22 Thr-tRNA(Thr) + 32 Asp-tRNA(Asp) + 18 s_0428 + 23 s_0748 → 1706 H+ + 853 ADP + 1706 phosphate + 853 GDP + 34 tRNA(Val), cytoplasmic + 33 tRNA(Ile), cytoplasmic + 47 tRNA(Leu), cytoplasmic + 3 tRNA(Trp), cytoplasmic + 9 tRNA(Met), cytoplasmic + 4 tRNA(Cys), cytoplasmic + 10 tRNA(His), cytoplasmic + 9 tRNA(Tyr), cytoplasmic + 30 tRNA(Ala), cytoplasmic + 19 tRNA(Asn), cytoplasmic + 15 tRNA(Gln), cytoplasmic + 33 tRNA(Gly), cytoplasmic + 27 tRNA(Lys), cytoplasmic + 8 tRNA(Phe), cytoplasmic + 15 tRNA(Pro), cytoplasmic + 35 tRNA(Ser), cytoplasmic + 22 tRNA(Thr), cytoplasmic + 32 tRNA(Asp), cytoplasmic + KLMA 30435 peptide + 18 s_1583 + 23 s_1591  (cytoplasm)

15148. r_KLMA_30449_peptide_translation
   601 ATP + 1202 H2O + 601 GTP + 19 Val-tRNA(Val) + 14 Ile-tRNA(Ile) + 32 Leu-tRNA(Leu) + 4 Trp-tRNA(Trp) + 7 Met-tRNA(Met) + 2 Cys-tRNA(Cys) + 4 His-tRNA(His) + 10 Tyr-tRNA(Tyr) + 13 Ala-tRNA(Ala) + 14 Asn-tRNA(Asn) + 9 Gln-tRNA(Gln) + 19 Gly-tRNA(Gly) + 23 Lys-tRNA(Lys) + 13 Phe-tRNA(Phe) + 18 Pro-tRNA(Pro) + 24 Ser-tRNA(Ser) + 21 Thr-tRNA(Thr) + 22 Asp-tRNA(Asp) + 12 s_0428 + 20 s_0748 → 1202 H+ + 601 ADP + 1202 phosphate + 601 GDP + 19 tRNA(Val), cytoplasmic + 14 tRNA(Ile), cytoplasmic + 32 tRNA(Leu), cytoplasmic + 4 tRNA(Trp), cytoplasmic + 7 tRNA(Met), cytoplasmic + 2 tRNA(Cys), cytoplasmic + 4 tRNA(His), cytoplasmic + 10 tRNA(Tyr), cytoplasmic + 13 tRNA(Ala), cytoplasmic + 14 tRNA(Asn), cytoplasmic + 9 tRNA(Gln), cytoplasmic + 19 tRNA(Gly), cytoplasmic + 23 tRNA(Lys), cytoplasmic + 13 tRNA(Phe), cytoplasmic + 18 tRNA(Pro), cytoplasmic + 24 tRNA(Ser), cytoplasmic + 21 tRNA(Thr), cytoplasmic + 22 tRNA(Asp), cytoplasmic + KLMA 30449 peptide + 12 s_1583 + 20 s_1591  (cytoplasm)

15149. r_KLMA_30450_peptide_translation
   749 ATP + 1498 H2O + 749 GTP + 24 Val-tRNA(Val) + 25 Ile-tRNA(Ile) + 32 Leu-tRNA(Leu) + 9 Trp-tRNA(Trp) + 11 Met-tRNA(Met) + 14 Cys-tRNA(Cys) + 10 His-tRNA(His) + 17 Tyr-tRNA(Tyr) + 19 Ala-tRNA(Ala) + 18 Asn-tRNA(Asn) + 15 Gln-tRNA(Gln) + 11 Gly-tRNA(Gly) + 31 Lys-tRNA(Lys) + 18 Phe-tRNA(Phe) + 7 Pro-tRNA(Pro) + 29 Ser-tRNA(Ser) + 10 Thr-tRNA(Thr) + 17 Asp-tRNA(Asp) + 19 s_0428 + 38 s_0748 → 1498 H+ + 749 ADP + 1498 phosphate + 749 GDP + 24 tRNA(Val), cytoplasmic + 25 tRNA(Ile), cytoplasmic + 32 tRNA(Leu), cytoplasmic + 9 tRNA(Trp), cytoplasmic + 11 tRNA(Met), cytoplasmic + 14 tRNA(Cys), cytoplasmic + 10 tRNA(His), cytoplasmic + 17 tRNA(Tyr), cytoplasmic + 19 tRNA(Ala), cytoplasmic + 18 tRNA(Asn), cytoplasmic + 15 tRNA(Gln), cytoplasmic + 11 tRNA(Gly), cytoplasmic + 31 tRNA(Lys), cytoplasmic + 18 tRNA(Phe), cytoplasmic + 7 tRNA(Pro), cytoplasmic + 29 tRNA(Ser), cytoplasmic + 10 tRNA(Thr), cytoplasmic + 17 tRNA(Asp), cytoplasmic + KLMA 30450 peptide + 19 s_1583 + 38 s_1591  (cytoplasm)

15150. r_KLMA_30456_peptide_translation
   1349 ATP + 2698 H2O + 1349 GTP + 53 Val-tRNA(Val) + 40 Ile-tRNA(Ile) + 60 Leu-tRNA(Leu) + 8 Trp-tRNA(Trp) + 8 Met-tRNA(Met) + 4 Cys-tRNA(Cys) + 17 His-tRNA(His) + 26 Tyr-tRNA(Tyr) + 37 Ala-tRNA(Ala) + 16 Asn-tRNA(Asn) + 23 Gln-tRNA(Gln) + 19 Gly-tRNA(Gly) + 59 Lys-tRNA(Lys) + 29 Phe-tRNA(Phe) + 40 Pro-tRNA(Pro) + 62 Ser-tRNA(Ser) + 38 Thr-tRNA(Thr) + 57 Asp-tRNA(Asp) + 21 s_0428 + 57 s_0748 → 2698 H+ + 1349 ADP + 2698 phosphate + 1349 GDP + 53 tRNA(Val), cytoplasmic + 40 tRNA(Ile), cytoplasmic + 60 tRNA(Leu), cytoplasmic + 8 tRNA(Trp), cytoplasmic + 8 tRNA(Met), cytoplasmic + 4 tRNA(Cys), cytoplasmic + 17 tRNA(His), cytoplasmic + 26 tRNA(Tyr), cytoplasmic + 37 tRNA(Ala), cytoplasmic + 16 tRNA(Asn), cytoplasmic + 23 tRNA(Gln), cytoplasmic + 19 tRNA(Gly), cytoplasmic + 59 tRNA(Lys), cytoplasmic + 29 tRNA(Phe), cytoplasmic + 40 tRNA(Pro), cytoplasmic + 62 tRNA(Ser), cytoplasmic + 38 tRNA(Thr), cytoplasmic + 57 tRNA(Asp), cytoplasmic + KLMA 30456 peptide + 21 s_1583 + 57 s_1591  (cytoplasm)

15151. r_KLMA_30461_peptide_translation
   901 ATP + 1802 H2O + 901 GTP + 45 Val-tRNA(Val) + 33 Ile-tRNA(Ile) + 42 Leu-tRNA(Leu) + 4 Trp-tRNA(Trp) + 15 Met-tRNA(Met) + 9 Cys-tRNA(Cys) + 17 His-tRNA(His) + 21 Tyr-tRNA(Tyr) + 28 Ala-tRNA(Ala) + 21 Asn-tRNA(Asn) + 13 Gln-tRNA(Gln) + 25 Gly-tRNA(Gly) + 23 Lys-tRNA(Lys) + 19 Phe-tRNA(Phe) + 13 Pro-tRNA(Pro) + 28 Ser-tRNA(Ser) + 29 Thr-tRNA(Thr) + 20 Asp-tRNA(Asp) + 23 s_0428 + 22 s_0748 → 1802 H+ + 901 ADP + 1802 phosphate + 901 GDP + 45 tRNA(Val), cytoplasmic + 33 tRNA(Ile), cytoplasmic + 42 tRNA(Leu), cytoplasmic + 4 tRNA(Trp), cytoplasmic + 15 tRNA(Met), cytoplasmic + 9 tRNA(Cys), cytoplasmic + 17 tRNA(His), cytoplasmic + 21 tRNA(Tyr), cytoplasmic + 28 tRNA(Ala), cytoplasmic + 21 tRNA(Asn), cytoplasmic + 13 tRNA(Gln), cytoplasmic + 25 tRNA(Gly), cytoplasmic + 23 tRNA(Lys), cytoplasmic + 19 tRNA(Phe), cytoplasmic + 13 tRNA(Pro), cytoplasmic + 28 tRNA(Ser), cytoplasmic + 29 tRNA(Thr), cytoplasmic + 20 tRNA(Asp), cytoplasmic + KLMA 30461 peptide + 23 s_1583 + 22 s_1591  (cytoplasm)

15152. r_KLMA_30468_peptide_translation
   903 ATP + 1806 H2O + 903 GTP + 30 Val-tRNA(Val) + 18 Ile-tRNA(Ile) + 58 Leu-tRNA(Leu) + 12 Trp-tRNA(Trp) + 10 Met-tRNA(Met) + 5 Cys-tRNA(Cys) + 9 His-tRNA(His) + 18 Tyr-tRNA(Tyr) + 42 Ala-tRNA(Ala) + 27 Asn-tRNA(Asn) + 16 Gln-tRNA(Gln) + 20 Gly-tRNA(Gly) + 31 Lys-tRNA(Lys) + 19 Phe-tRNA(Phe) + 26 Pro-tRNA(Pro) + 32 Ser-tRNA(Ser) + 27 Thr-tRNA(Thr) + 14 Asp-tRNA(Asp) + 23 s_0428 + 14 s_0748 → 1806 H+ + 903 ADP + 1806 phosphate + 903 GDP + 30 tRNA(Val), cytoplasmic + 18 tRNA(Ile), cytoplasmic + 58 tRNA(Leu), cytoplasmic + 12 tRNA(Trp), cytoplasmic + 10 tRNA(Met), cytoplasmic + 5 tRNA(Cys), cytoplasmic + 9 tRNA(His), cytoplasmic + 18 tRNA(Tyr), cytoplasmic + 42 tRNA(Ala), cytoplasmic + 27 tRNA(Asn), cytoplasmic + 16 tRNA(Gln), cytoplasmic + 20 tRNA(Gly), cytoplasmic + 31 tRNA(Lys), cytoplasmic + 19 tRNA(Phe), cytoplasmic + 26 tRNA(Pro), cytoplasmic + 32 tRNA(Ser), cytoplasmic + 27 tRNA(Thr), cytoplasmic + 14 tRNA(Asp), cytoplasmic + KLMA 30468 peptide + 23 s_1583 + 14 s_1591  (cytoplasm)

15153. r_KLMA_30477_peptide_translation
   943 ATP + 1886 H2O + 943 GTP + 35 Val-tRNA(Val) + 39 Ile-tRNA(Ile) + 46 Leu-tRNA(Leu) + 3 Trp-tRNA(Trp) + 9 Met-tRNA(Met) + 4 Cys-tRNA(Cys) + 10 His-tRNA(His) + 12 Tyr-tRNA(Tyr) + 42 Ala-tRNA(Ala) + 35 Asn-tRNA(Asn) + 22 Gln-tRNA(Gln) + 31 Gly-tRNA(Gly) + 28 Lys-tRNA(Lys) + 15 Phe-tRNA(Phe) + 17 Pro-tRNA(Pro) + 39 Ser-tRNA(Ser) + 28 Thr-tRNA(Thr) + 20 Asp-tRNA(Asp) + 10 s_0428 + 26 s_0748 → 1886 H+ + 943 ADP + 1886 phosphate + 943 GDP + 35 tRNA(Val), cytoplasmic + 39 tRNA(Ile), cytoplasmic + 46 tRNA(Leu), cytoplasmic + 3 tRNA(Trp), cytoplasmic + 9 tRNA(Met), cytoplasmic + 4 tRNA(Cys), cytoplasmic + 10 tRNA(His), cytoplasmic + 12 tRNA(Tyr), cytoplasmic + 42 tRNA(Ala), cytoplasmic + 35 tRNA(Asn), cytoplasmic + 22 tRNA(Gln), cytoplasmic + 31 tRNA(Gly), cytoplasmic + 28 tRNA(Lys), cytoplasmic + 15 tRNA(Phe), cytoplasmic + 17 tRNA(Pro), cytoplasmic + 39 tRNA(Ser), cytoplasmic + 28 tRNA(Thr), cytoplasmic + 20 tRNA(Asp), cytoplasmic + KLMA 30477 peptide + 10 s_1583 + 26 s_1591  (cytoplasm)

15154. r_KLMA_30480_peptide_translation
   895 ATP + 1790 H2O + 895 GTP + 35 Val-tRNA(Val) + 25 Ile-tRNA(Ile) + 49 Leu-tRNA(Leu) + 3 Trp-tRNA(Trp) + 6 Met-tRNA(Met) + 4 Cys-tRNA(Cys) + 6 His-tRNA(His) + 14 Tyr-tRNA(Tyr) + 35 Ala-tRNA(Ala) + 24 Asn-tRNA(Asn) + 12 Gln-tRNA(Gln) + 44 Gly-tRNA(Gly) + 39 Lys-tRNA(Lys) + 18 Phe-tRNA(Phe) + 21 Pro-tRNA(Pro) + 34 Ser-tRNA(Ser) + 20 Thr-tRNA(Thr) + 19 Asp-tRNA(Asp) + 15 s_0428 + 24 s_0748 → 1790 H+ + 895 ADP + 1790 phosphate + 895 GDP + 35 tRNA(Val), cytoplasmic + 25 tRNA(Ile), cytoplasmic + 49 tRNA(Leu), cytoplasmic + 3 tRNA(Trp), cytoplasmic + 6 tRNA(Met), cytoplasmic + 4 tRNA(Cys), cytoplasmic + 6 tRNA(His), cytoplasmic + 14 tRNA(Tyr), cytoplasmic + 35 tRNA(Ala), cytoplasmic + 24 tRNA(Asn), cytoplasmic + 12 tRNA(Gln), cytoplasmic + 44 tRNA(Gly), cytoplasmic + 39 tRNA(Lys), cytoplasmic + 18 tRNA(Phe), cytoplasmic + 21 tRNA(Pro), cytoplasmic + 34 tRNA(Ser), cytoplasmic + 20 tRNA(Thr), cytoplasmic + 19 tRNA(Asp), cytoplasmic + KLMA 30480 peptide + 15 s_1583 + 24 s_1591  (cytoplasm)

15155. r_KLMA_30485_peptide_translation
   1205 ATP + 2410 H2O + 1205 GTP + 42 Val-tRNA(Val) + 46 Ile-tRNA(Ile) + 63 Leu-tRNA(Leu) + 14 Trp-tRNA(Trp) + 22 Met-tRNA(Met) + 10 Cys-tRNA(Cys) + 14 His-tRNA(His) + 30 Tyr-tRNA(Tyr) + 32 Ala-tRNA(Ala) + 26 Asn-tRNA(Asn) + 22 Gln-tRNA(Gln) + 22 Gly-tRNA(Gly) + 42 Lys-tRNA(Lys) + 39 Phe-tRNA(Phe) + 18 Pro-tRNA(Pro) + 36 Ser-tRNA(Ser) + 39 Thr-tRNA(Thr) + 36 Asp-tRNA(Asp) + 22 s_0428 + 27 s_0748 → 2410 H+ + 1205 ADP + 2410 phosphate + 1205 GDP + 42 tRNA(Val), cytoplasmic + 46 tRNA(Ile), cytoplasmic + 63 tRNA(Leu), cytoplasmic + 14 tRNA(Trp), cytoplasmic + 22 tRNA(Met), cytoplasmic + 10 tRNA(Cys), cytoplasmic + 14 tRNA(His), cytoplasmic + 30 tRNA(Tyr), cytoplasmic + 32 tRNA(Ala), cytoplasmic + 26 tRNA(Asn), cytoplasmic + 22 tRNA(Gln), cytoplasmic + 22 tRNA(Gly), cytoplasmic + 42 tRNA(Lys), cytoplasmic + 39 tRNA(Phe), cytoplasmic + 18 tRNA(Pro), cytoplasmic + 36 tRNA(Ser), cytoplasmic + 39 tRNA(Thr), cytoplasmic + 36 tRNA(Asp), cytoplasmic + KLMA 30485 peptide + 22 s_1583 + 27 s_1591  (cytoplasm)

15156. r_KLMA_30491_peptide_translation
   1023 ATP + 2046 H2O + 1023 GTP + 38 Val-tRNA(Val) + 36 Ile-tRNA(Ile) + 42 Leu-tRNA(Leu) + 4 Trp-tRNA(Trp) + 7 Met-tRNA(Met) + Cys-tRNA(Cys) + 9 His-tRNA(His) + 21 Tyr-tRNA(Tyr) + 39 Ala-tRNA(Ala) + 26 Asn-tRNA(Asn) + 14 Gln-tRNA(Gln) + 26 Gly-tRNA(Gly) + 48 Lys-tRNA(Lys) + 27 Phe-tRNA(Phe) + 17 Pro-tRNA(Pro) + 41 Ser-tRNA(Ser) + 28 Thr-tRNA(Thr) + 39 Asp-tRNA(Asp) + 15 s_0428 + 33 s_0748 → 2046 H+ + 1023 ADP + 2046 phosphate + 1023 GDP + 38 tRNA(Val), cytoplasmic + 36 tRNA(Ile), cytoplasmic + 42 tRNA(Leu), cytoplasmic + 4 tRNA(Trp), cytoplasmic + 7 tRNA(Met), cytoplasmic + tRNA(Cys), cytoplasmic + 9 tRNA(His), cytoplasmic + 21 tRNA(Tyr), cytoplasmic + 39 tRNA(Ala), cytoplasmic + 26 tRNA(Asn), cytoplasmic + 14 tRNA(Gln), cytoplasmic + 26 tRNA(Gly), cytoplasmic + 48 tRNA(Lys), cytoplasmic + 27 tRNA(Phe), cytoplasmic + 17 tRNA(Pro), cytoplasmic + 41 tRNA(Ser), cytoplasmic + 28 tRNA(Thr), cytoplasmic + 39 tRNA(Asp), cytoplasmic + KLMA 30491 peptide + 15 s_1583 + 33 s_1591  (cytoplasm)

15157. r_KLMA_30497_peptide_translation
   3627 ATP + 7254 H2O + 3627 GTP + 103 Val-tRNA(Val) + 158 Ile-tRNA(Ile) + 203 Leu-tRNA(Leu) + 42 Trp-tRNA(Trp) + 52 Met-tRNA(Met) + 24 Cys-tRNA(Cys) + 41 His-tRNA(His) + 70 Tyr-tRNA(Tyr) + 67 Ala-tRNA(Ala) + 110 Asn-tRNA(Asn) + 50 Gln-tRNA(Gln) + 71 Gly-tRNA(Gly) + 124 Lys-tRNA(Lys) + 120 Phe-tRNA(Phe) + 55 Pro-tRNA(Pro) + 177 Ser-tRNA(Ser) + 102 Thr-tRNA(Thr) + 91 Asp-tRNA(Asp) + 73 s_0428 + 80 s_0748 → 7254 H+ + 3627 ADP + 7254 phosphate + 3627 GDP + 103 tRNA(Val), cytoplasmic + 158 tRNA(Ile), cytoplasmic + 203 tRNA(Leu), cytoplasmic + 42 tRNA(Trp), cytoplasmic + 52 tRNA(Met), cytoplasmic + 24 tRNA(Cys), cytoplasmic + 41 tRNA(His), cytoplasmic + 70 tRNA(Tyr), cytoplasmic + 67 tRNA(Ala), cytoplasmic + 110 tRNA(Asn), cytoplasmic + 50 tRNA(Gln), cytoplasmic + 71 tRNA(Gly), cytoplasmic + 124 tRNA(Lys), cytoplasmic + 120 tRNA(Phe), cytoplasmic + 55 tRNA(Pro), cytoplasmic + 177 tRNA(Ser), cytoplasmic + 102 tRNA(Thr), cytoplasmic + 91 tRNA(Asp), cytoplasmic + KLMA 30497 peptide + 73 s_1583 + 80 s_1591  (cytoplasm)

15158. r_KLMA_30504_peptide_translation
   607 ATP + 1214 H2O + 607 GTP + 27 Val-tRNA(Val) + 15 Ile-tRNA(Ile) + 38 Leu-tRNA(Leu) + 3 Trp-tRNA(Trp) + 6 Met-tRNA(Met) + 6 Cys-tRNA(Cys) + 5 His-tRNA(His) + 12 Tyr-tRNA(Tyr) + 14 Ala-tRNA(Ala) + 12 Asn-tRNA(Asn) + 9 Gln-tRNA(Gln) + 18 Gly-tRNA(Gly) + 23 Lys-tRNA(Lys) + 17 Phe-tRNA(Phe) + 12 Pro-tRNA(Pro) + 20 Ser-tRNA(Ser) + 16 Thr-tRNA(Thr) + 26 Asp-tRNA(Asp) + 10 s_0428 + 14 s_0748 → 1214 H+ + 607 ADP + 1214 phosphate + 607 GDP + 27 tRNA(Val), cytoplasmic + 15 tRNA(Ile), cytoplasmic + 38 tRNA(Leu), cytoplasmic + 3 tRNA(Trp), cytoplasmic + 6 tRNA(Met), cytoplasmic + 6 tRNA(Cys), cytoplasmic + 5 tRNA(His), cytoplasmic + 12 tRNA(Tyr), cytoplasmic + 14 tRNA(Ala), cytoplasmic + 12 tRNA(Asn), cytoplasmic + 9 tRNA(Gln), cytoplasmic + 18 tRNA(Gly), cytoplasmic + 23 tRNA(Lys), cytoplasmic + 17 tRNA(Phe), cytoplasmic + 12 tRNA(Pro), cytoplasmic + 20 tRNA(Ser), cytoplasmic + 16 tRNA(Thr), cytoplasmic + 26 tRNA(Asp), cytoplasmic + KLMA 30504 peptide + 10 s_1583 + 14 s_1591  (cytoplasm)

15159. r_KLMA_30505_peptide_translation
   1091 ATP + 2182 H2O + 1091 GTP + 32 Val-tRNA(Val) + 31 Ile-tRNA(Ile) + 39 Leu-tRNA(Leu) + 12 Trp-tRNA(Trp) + 9 Met-tRNA(Met) + 16 Cys-tRNA(Cys) + 18 His-tRNA(His) + 21 Tyr-tRNA(Tyr) + 39 Ala-tRNA(Ala) + 28 Asn-tRNA(Asn) + 9 Gln-tRNA(Gln) + 33 Gly-tRNA(Gly) + 29 Lys-tRNA(Lys) + 16 Phe-tRNA(Phe) + 25 Pro-tRNA(Pro) + 47 Ser-tRNA(Ser) + 48 Thr-tRNA(Thr) + 40 Asp-tRNA(Asp) + 25 s_0428 + 28 s_0748 → 2182 H+ + 1091 ADP + 2182 phosphate + 1091 GDP + 32 tRNA(Val), cytoplasmic + 31 tRNA(Ile), cytoplasmic + 39 tRNA(Leu), cytoplasmic + 12 tRNA(Trp), cytoplasmic + 9 tRNA(Met), cytoplasmic + 16 tRNA(Cys), cytoplasmic + 18 tRNA(His), cytoplasmic + 21 tRNA(Tyr), cytoplasmic + 39 tRNA(Ala), cytoplasmic + 28 tRNA(Asn), cytoplasmic + 9 tRNA(Gln), cytoplasmic + 33 tRNA(Gly), cytoplasmic + 29 tRNA(Lys), cytoplasmic + 16 tRNA(Phe), cytoplasmic + 25 tRNA(Pro), cytoplasmic + 47 tRNA(Ser), cytoplasmic + 48 tRNA(Thr), cytoplasmic + 40 tRNA(Asp), cytoplasmic + KLMA 30505 peptide + 25 s_1583 + 28 s_1591  (cytoplasm)

15160. r_KLMA_30509_peptide_translation
   1109 ATP + 2218 H2O + 1109 GTP + 47 Val-tRNA(Val) + 35 Ile-tRNA(Ile) + 55 Leu-tRNA(Leu) + 14 Trp-tRNA(Trp) + 14 Met-tRNA(Met) + 17 Cys-tRNA(Cys) + 9 His-tRNA(His) + 19 Tyr-tRNA(Tyr) + 50 Ala-tRNA(Ala) + 25 Asn-tRNA(Asn) + 8 Gln-tRNA(Gln) + 45 Gly-tRNA(Gly) + 22 Lys-tRNA(Lys) + 43 Phe-tRNA(Phe) + 17 Pro-tRNA(Pro) + 55 Ser-tRNA(Ser) + 34 Thr-tRNA(Thr) + 12 Asp-tRNA(Asp) + 12 s_0428 + 21 s_0748 → 2218 H+ + 1109 ADP + 2218 phosphate + 1109 GDP + 47 tRNA(Val), cytoplasmic + 35 tRNA(Ile), cytoplasmic + 55 tRNA(Leu), cytoplasmic + 14 tRNA(Trp), cytoplasmic + 14 tRNA(Met), cytoplasmic + 17 tRNA(Cys), cytoplasmic + 9 tRNA(His), cytoplasmic + 19 tRNA(Tyr), cytoplasmic + 50 tRNA(Ala), cytoplasmic + 25 tRNA(Asn), cytoplasmic + 8 tRNA(Gln), cytoplasmic + 45 tRNA(Gly), cytoplasmic + 22 tRNA(Lys), cytoplasmic + 43 tRNA(Phe), cytoplasmic + 17 tRNA(Pro), cytoplasmic + 55 tRNA(Ser), cytoplasmic + 34 tRNA(Thr), cytoplasmic + 12 tRNA(Asp), cytoplasmic + KLMA 30509 peptide + 12 s_1583 + 21 s_1591  (cytoplasm)

15161. r_KLMA_30523_peptide_translation
   377 ATP + 754 H2O + 377 GTP + 11 Val-tRNA(Val) + 16 Ile-tRNA(Ile) + 15 Leu-tRNA(Leu) + 2 Trp-tRNA(Trp) + 4 Met-tRNA(Met) + 2 Cys-tRNA(Cys) + 3 His-tRNA(His) + 9 Tyr-tRNA(Tyr) + 8 Ala-tRNA(Ala) + 9 Asn-tRNA(Asn) + 7 Gln-tRNA(Gln) + 13 Gly-tRNA(Gly) + 11 Lys-tRNA(Lys) + 7 Phe-tRNA(Phe) + 17 Pro-tRNA(Pro) + 9 Ser-tRNA(Ser) + 14 Thr-tRNA(Thr) + 13 Asp-tRNA(Asp) + 7 s_0428 + 11 s_0748 → 754 H+ + 377 ADP + 754 phosphate + 377 GDP + 11 tRNA(Val), cytoplasmic + 16 tRNA(Ile), cytoplasmic + 15 tRNA(Leu), cytoplasmic + 2 tRNA(Trp), cytoplasmic + 4 tRNA(Met), cytoplasmic + 2 tRNA(Cys), cytoplasmic + 3 tRNA(His), cytoplasmic + 9 tRNA(Tyr), cytoplasmic + 8 tRNA(Ala), cytoplasmic + 9 tRNA(Asn), cytoplasmic + 7 tRNA(Gln), cytoplasmic + 13 tRNA(Gly), cytoplasmic + 11 tRNA(Lys), cytoplasmic + 7 tRNA(Phe), cytoplasmic + 17 tRNA(Pro), cytoplasmic + 9 tRNA(Ser), cytoplasmic + 14 tRNA(Thr), cytoplasmic + 13 tRNA(Asp), cytoplasmic + KLMA 30523 peptide + 7 s_1583 + 11 s_1591  (cytoplasm)

15162. r_KLMA_30526_peptide_translation
   657 ATP + 1314 H2O + 657 GTP + 20 Val-tRNA(Val) + 30 Ile-tRNA(Ile) + 38 Leu-tRNA(Leu) + 2 Trp-tRNA(Trp) + 6 Met-tRNA(Met) + 9 Cys-tRNA(Cys) + 4 His-tRNA(His) + 4 Tyr-tRNA(Tyr) + 17 Ala-tRNA(Ala) + 7 Asn-tRNA(Asn) + 7 Gln-tRNA(Gln) + 24 Gly-tRNA(Gly) + 24 Lys-tRNA(Lys) + 8 Phe-tRNA(Phe) + 14 Pro-tRNA(Pro) + 24 Ser-tRNA(Ser) + 19 Thr-tRNA(Thr) + 23 Asp-tRNA(Asp) + 20 s_0428 + 28 s_0748 → 1314 H+ + 657 ADP + 1314 phosphate + 657 GDP + 20 tRNA(Val), cytoplasmic + 30 tRNA(Ile), cytoplasmic + 38 tRNA(Leu), cytoplasmic + 2 tRNA(Trp), cytoplasmic + 6 tRNA(Met), cytoplasmic + 9 tRNA(Cys), cytoplasmic + 4 tRNA(His), cytoplasmic + 4 tRNA(Tyr), cytoplasmic + 17 tRNA(Ala), cytoplasmic + 7 tRNA(Asn), cytoplasmic + 7 tRNA(Gln), cytoplasmic + 24 tRNA(Gly), cytoplasmic + 24 tRNA(Lys), cytoplasmic + 8 tRNA(Phe), cytoplasmic + 14 tRNA(Pro), cytoplasmic + 24 tRNA(Ser), cytoplasmic + 19 tRNA(Thr), cytoplasmic + 23 tRNA(Asp), cytoplasmic + KLMA 30526 peptide + 20 s_1583 + 28 s_1591  (cytoplasm)

15163. r_KLMA_30527_peptide_translation
   1413 ATP + 2826 H2O + 1413 GTP + 53 Val-tRNA(Val) + 48 Ile-tRNA(Ile) + 60 Leu-tRNA(Leu) + 9 Trp-tRNA(Trp) + 13 Met-tRNA(Met) + 10 Cys-tRNA(Cys) + 11 His-tRNA(His) + 19 Tyr-tRNA(Tyr) + 63 Ala-tRNA(Ala) + 40 Asn-tRNA(Asn) + 22 Gln-tRNA(Gln) + 61 Gly-tRNA(Gly) + 49 Lys-tRNA(Lys) + 18 Phe-tRNA(Phe) + 34 Pro-tRNA(Pro) + 58 Ser-tRNA(Ser) + 38 Thr-tRNA(Thr) + 34 Asp-tRNA(Asp) + 22 s_0428 + 44 s_0748 → 2826 H+ + 1413 ADP + 2826 phosphate + 1413 GDP + 53 tRNA(Val), cytoplasmic + 48 tRNA(Ile), cytoplasmic + 60 tRNA(Leu), cytoplasmic + 9 tRNA(Trp), cytoplasmic + 13 tRNA(Met), cytoplasmic + 10 tRNA(Cys), cytoplasmic + 11 tRNA(His), cytoplasmic + 19 tRNA(Tyr), cytoplasmic + 63 tRNA(Ala), cytoplasmic + 40 tRNA(Asn), cytoplasmic + 22 tRNA(Gln), cytoplasmic + 61 tRNA(Gly), cytoplasmic + 49 tRNA(Lys), cytoplasmic + 18 tRNA(Phe), cytoplasmic + 34 tRNA(Pro), cytoplasmic + 58 tRNA(Ser), cytoplasmic + 38 tRNA(Thr), cytoplasmic + 34 tRNA(Asp), cytoplasmic + KLMA 30527 peptide + 22 s_1583 + 44 s_1591  (cytoplasm)

15164. r_KLMA_30530_peptide_translation
   1145 ATP + 2290 H2O + 1145 GTP + 38 Val-tRNA(Val) + 30 Ile-tRNA(Ile) + 51 Leu-tRNA(Leu) + 5 Trp-tRNA(Trp) + 17 Met-tRNA(Met) + 6 Cys-tRNA(Cys) + 22 His-tRNA(His) + 17 Tyr-tRNA(Tyr) + 64 Ala-tRNA(Ala) + 27 Asn-tRNA(Asn) + 19 Gln-tRNA(Gln) + 40 Gly-tRNA(Gly) + 34 Lys-tRNA(Lys) + 18 Phe-tRNA(Phe) + 26 Pro-tRNA(Pro) + 45 Ser-tRNA(Ser) + 24 Thr-tRNA(Thr) + 30 Asp-tRNA(Asp) + 26 s_0428 + 33 s_0748 → 2290 H+ + 1145 ADP + 2290 phosphate + 1145 GDP + 38 tRNA(Val), cytoplasmic + 30 tRNA(Ile), cytoplasmic + 51 tRNA(Leu), cytoplasmic + 5 tRNA(Trp), cytoplasmic + 17 tRNA(Met), cytoplasmic + 6 tRNA(Cys), cytoplasmic + 22 tRNA(His), cytoplasmic + 17 tRNA(Tyr), cytoplasmic + 64 tRNA(Ala), cytoplasmic + 27 tRNA(Asn), cytoplasmic + 19 tRNA(Gln), cytoplasmic + 40 tRNA(Gly), cytoplasmic + 34 tRNA(Lys), cytoplasmic + 18 tRNA(Phe), cytoplasmic + 26 tRNA(Pro), cytoplasmic + 45 tRNA(Ser), cytoplasmic + 24 tRNA(Thr), cytoplasmic + 30 tRNA(Asp), cytoplasmic + KLMA 30530 peptide + 26 s_1583 + 33 s_1591  (cytoplasm)

15165. r_KLMA_30539_peptide_translation
   1293 ATP + 2586 H2O + 1293 GTP + 47 Val-tRNA(Val) + 35 Ile-tRNA(Ile) + 85 Leu-tRNA(Leu) + 15 Trp-tRNA(Trp) + 15 Met-tRNA(Met) + 5 Cys-tRNA(Cys) + 16 His-tRNA(His) + 28 Tyr-tRNA(Tyr) + 31 Ala-tRNA(Ala) + 37 Asn-tRNA(Asn) + 23 Gln-tRNA(Gln) + 25 Gly-tRNA(Gly) + 32 Lys-tRNA(Lys) + 51 Phe-tRNA(Phe) + 18 Pro-tRNA(Pro) + 67 Ser-tRNA(Ser) + 23 Thr-tRNA(Thr) + 31 Asp-tRNA(Asp) + 26 s_0428 + 36 s_0748 → 2586 H+ + 1293 ADP + 2586 phosphate + 1293 GDP + 47 tRNA(Val), cytoplasmic + 35 tRNA(Ile), cytoplasmic + 85 tRNA(Leu), cytoplasmic + 15 tRNA(Trp), cytoplasmic + 15 tRNA(Met), cytoplasmic + 5 tRNA(Cys), cytoplasmic + 16 tRNA(His), cytoplasmic + 28 tRNA(Tyr), cytoplasmic + 31 tRNA(Ala), cytoplasmic + 37 tRNA(Asn), cytoplasmic + 23 tRNA(Gln), cytoplasmic + 25 tRNA(Gly), cytoplasmic + 32 tRNA(Lys), cytoplasmic + 51 tRNA(Phe), cytoplasmic + 18 tRNA(Pro), cytoplasmic + 67 tRNA(Ser), cytoplasmic + 23 tRNA(Thr), cytoplasmic + 31 tRNA(Asp), cytoplasmic + KLMA 30539 peptide + 26 s_1583 + 36 s_1591  (cytoplasm)

15166. r_KLMA_30545_peptide_translation
   773 ATP + 1546 H2O + 773 GTP + 26 Val-tRNA(Val) + 27 Ile-tRNA(Ile) + 44 Leu-tRNA(Leu) + 10 Met-tRNA(Met) + 9 Cys-tRNA(Cys) + 7 His-tRNA(His) + 14 Tyr-tRNA(Tyr) + 18 Ala-tRNA(Ala) + 33 Asn-tRNA(Asn) + 20 Gln-tRNA(Gln) + 27 Gly-tRNA(Gly) + 27 Lys-tRNA(Lys) + 16 Phe-tRNA(Phe) + 13 Pro-tRNA(Pro) + 23 Ser-tRNA(Ser) + 20 Thr-tRNA(Thr) + 19 Asp-tRNA(Asp) + 11 s_0428 + 22 s_0748 → 1546 H+ + 773 ADP + 1546 phosphate + 773 GDP + 26 tRNA(Val), cytoplasmic + 27 tRNA(Ile), cytoplasmic + 44 tRNA(Leu), cytoplasmic + 10 tRNA(Met), cytoplasmic + 9 tRNA(Cys), cytoplasmic + 7 tRNA(His), cytoplasmic + 14 tRNA(Tyr), cytoplasmic + 18 tRNA(Ala), cytoplasmic + 33 tRNA(Asn), cytoplasmic + 20 tRNA(Gln), cytoplasmic + 27 tRNA(Gly), cytoplasmic + 27 tRNA(Lys), cytoplasmic + 16 tRNA(Phe), cytoplasmic + 13 tRNA(Pro), cytoplasmic + 23 tRNA(Ser), cytoplasmic + 20 tRNA(Thr), cytoplasmic + 19 tRNA(Asp), cytoplasmic + KLMA 30545 peptide + 11 s_1583 + 22 s_1591  (cytoplasm)

15167. r_KLMA_30556_peptide_translation
   1137 ATP + 2274 H2O + 1137 GTP + 34 Val-tRNA(Val) + 38 Ile-tRNA(Ile) + 56 Leu-tRNA(Leu) + 10 Trp-tRNA(Trp) + 14 Met-tRNA(Met) + 8 Cys-tRNA(Cys) + 18 His-tRNA(His) + 20 Tyr-tRNA(Tyr) + 27 Ala-tRNA(Ala) + 37 Asn-tRNA(Asn) + 21 Gln-tRNA(Gln) + 35 Gly-tRNA(Gly) + 44 Lys-tRNA(Lys) + 29 Phe-tRNA(Phe) + 27 Pro-tRNA(Pro) + 33 Ser-tRNA(Ser) + 25 Thr-tRNA(Thr) + 33 Asp-tRNA(Asp) + 21 s_0428 + 38 s_0748 → 2274 H+ + 1137 ADP + 2274 phosphate + 1137 GDP + 34 tRNA(Val), cytoplasmic + 38 tRNA(Ile), cytoplasmic + 56 tRNA(Leu), cytoplasmic + 10 tRNA(Trp), cytoplasmic + 14 tRNA(Met), cytoplasmic + 8 tRNA(Cys), cytoplasmic + 18 tRNA(His), cytoplasmic + 20 tRNA(Tyr), cytoplasmic + 27 tRNA(Ala), cytoplasmic + 37 tRNA(Asn), cytoplasmic + 21 tRNA(Gln), cytoplasmic + 35 tRNA(Gly), cytoplasmic + 44 tRNA(Lys), cytoplasmic + 29 tRNA(Phe), cytoplasmic + 27 tRNA(Pro), cytoplasmic + 33 tRNA(Ser), cytoplasmic + 25 tRNA(Thr), cytoplasmic + 33 tRNA(Asp), cytoplasmic + KLMA 30556 peptide + 21 s_1583 + 38 s_1591  (cytoplasm)

15168. r_KLMA_30557_peptide_translation
   729 ATP + 1458 H2O + 729 GTP + 23 Val-tRNA(Val) + 25 Ile-tRNA(Ile) + 29 Leu-tRNA(Leu) + 6 Trp-tRNA(Trp) + 10 Met-tRNA(Met) + 13 Cys-tRNA(Cys) + 9 His-tRNA(His) + 17 Tyr-tRNA(Tyr) + 10 Ala-tRNA(Ala) + 18 Asn-tRNA(Asn) + 14 Gln-tRNA(Gln) + 12 Gly-tRNA(Gly) + 29 Lys-tRNA(Lys) + 24 Phe-tRNA(Phe) + 12 Pro-tRNA(Pro) + 26 Ser-tRNA(Ser) + 22 Thr-tRNA(Thr) + 27 Asp-tRNA(Asp) + 10 s_0428 + 28 s_0748 → 1458 H+ + 729 ADP + 1458 phosphate + 729 GDP + 23 tRNA(Val), cytoplasmic + 25 tRNA(Ile), cytoplasmic + 29 tRNA(Leu), cytoplasmic + 6 tRNA(Trp), cytoplasmic + 10 tRNA(Met), cytoplasmic + 13 tRNA(Cys), cytoplasmic + 9 tRNA(His), cytoplasmic + 17 tRNA(Tyr), cytoplasmic + 10 tRNA(Ala), cytoplasmic + 18 tRNA(Asn), cytoplasmic + 14 tRNA(Gln), cytoplasmic + 12 tRNA(Gly), cytoplasmic + 29 tRNA(Lys), cytoplasmic + 24 tRNA(Phe), cytoplasmic + 12 tRNA(Pro), cytoplasmic + 26 tRNA(Ser), cytoplasmic + 22 tRNA(Thr), cytoplasmic + 27 tRNA(Asp), cytoplasmic + KLMA 30557 peptide + 10 s_1583 + 28 s_1591  (cytoplasm)

15169. r_KLMA_30562_peptide_translation
   595 ATP + 1190 H2O + 595 GTP + 26 Val-tRNA(Val) + 13 Ile-tRNA(Ile) + 34 Leu-tRNA(Leu) + 8 Trp-tRNA(Trp) + 5 Met-tRNA(Met) + Cys-tRNA(Cys) + 12 His-tRNA(His) + 9 Tyr-tRNA(Tyr) + 7 Ala-tRNA(Ala) + 11 Asn-tRNA(Asn) + 10 Gln-tRNA(Gln) + 17 Gly-tRNA(Gly) + 27 Lys-tRNA(Lys) + 12 Phe-tRNA(Phe) + 19 Pro-tRNA(Pro) + 18 Ser-tRNA(Ser) + 18 Thr-tRNA(Thr) + 16 Asp-tRNA(Asp) + 5 s_0428 + 29 s_0748 → 1190 H+ + 595 ADP + 1190 phosphate + 595 GDP + 26 tRNA(Val), cytoplasmic + 13 tRNA(Ile), cytoplasmic + 34 tRNA(Leu), cytoplasmic + 8 tRNA(Trp), cytoplasmic + 5 tRNA(Met), cytoplasmic + tRNA(Cys), cytoplasmic + 12 tRNA(His), cytoplasmic + 9 tRNA(Tyr), cytoplasmic + 7 tRNA(Ala), cytoplasmic + 11 tRNA(Asn), cytoplasmic + 10 tRNA(Gln), cytoplasmic + 17 tRNA(Gly), cytoplasmic + 27 tRNA(Lys), cytoplasmic + 12 tRNA(Phe), cytoplasmic + 19 tRNA(Pro), cytoplasmic + 18 tRNA(Ser), cytoplasmic + 18 tRNA(Thr), cytoplasmic + 16 tRNA(Asp), cytoplasmic + KLMA 30562 peptide + 5 s_1583 + 29 s_1591  (cytoplasm)

15170. r_KLMA_30577_peptide_translation
   679 ATP + 1358 H2O + 679 GTP + 24 Val-tRNA(Val) + 20 Ile-tRNA(Ile) + 30 Leu-tRNA(Leu) + 5 Trp-tRNA(Trp) + 5 Met-tRNA(Met) + 6 Cys-tRNA(Cys) + 11 His-tRNA(His) + 14 Tyr-tRNA(Tyr) + 21 Ala-tRNA(Ala) + 21 Asn-tRNA(Asn) + 13 Gln-tRNA(Gln) + 14 Gly-tRNA(Gly) + 21 Lys-tRNA(Lys) + 14 Phe-tRNA(Phe) + 21 Pro-tRNA(Pro) + 16 Ser-tRNA(Ser) + 17 Thr-tRNA(Thr) + 22 Asp-tRNA(Asp) + 19 s_0428 + 25 s_0748 → 1358 H+ + 679 ADP + 1358 phosphate + 679 GDP + 24 tRNA(Val), cytoplasmic + 20 tRNA(Ile), cytoplasmic + 30 tRNA(Leu), cytoplasmic + 5 tRNA(Trp), cytoplasmic + 5 tRNA(Met), cytoplasmic + 6 tRNA(Cys), cytoplasmic + 11 tRNA(His), cytoplasmic + 14 tRNA(Tyr), cytoplasmic + 21 tRNA(Ala), cytoplasmic + 21 tRNA(Asn), cytoplasmic + 13 tRNA(Gln), cytoplasmic + 14 tRNA(Gly), cytoplasmic + 21 tRNA(Lys), cytoplasmic + 14 tRNA(Phe), cytoplasmic + 21 tRNA(Pro), cytoplasmic + 16 tRNA(Ser), cytoplasmic + 17 tRNA(Thr), cytoplasmic + 22 tRNA(Asp), cytoplasmic + KLMA 30577 peptide + 19 s_1583 + 25 s_1591  (cytoplasm)

15171. r_KLMA_30583_peptide_translation
   1203 ATP + 2406 H2O + 1203 GTP + 47 Val-tRNA(Val) + 53 Ile-tRNA(Ile) + 70 Leu-tRNA(Leu) + 5 Trp-tRNA(Trp) + 17 Met-tRNA(Met) + 9 Cys-tRNA(Cys) + 9 His-tRNA(His) + 24 Tyr-tRNA(Tyr) + 52 Ala-tRNA(Ala) + 18 Asn-tRNA(Asn) + 17 Gln-tRNA(Gln) + 39 Gly-tRNA(Gly) + 34 Lys-tRNA(Lys) + 27 Phe-tRNA(Phe) + 24 Pro-tRNA(Pro) + 49 Ser-tRNA(Ser) + 28 Thr-tRNA(Thr) + 28 Asp-tRNA(Asp) + 22 s_0428 + 29 s_0748 → 2406 H+ + 1203 ADP + 2406 phosphate + 1203 GDP + 47 tRNA(Val), cytoplasmic + 53 tRNA(Ile), cytoplasmic + 70 tRNA(Leu), cytoplasmic + 5 tRNA(Trp), cytoplasmic + 17 tRNA(Met), cytoplasmic + 9 tRNA(Cys), cytoplasmic + 9 tRNA(His), cytoplasmic + 24 tRNA(Tyr), cytoplasmic + 52 tRNA(Ala), cytoplasmic + 18 tRNA(Asn), cytoplasmic + 17 tRNA(Gln), cytoplasmic + 39 tRNA(Gly), cytoplasmic + 34 tRNA(Lys), cytoplasmic + 27 tRNA(Phe), cytoplasmic + 24 tRNA(Pro), cytoplasmic + 49 tRNA(Ser), cytoplasmic + 28 tRNA(Thr), cytoplasmic + 28 tRNA(Asp), cytoplasmic + KLMA 30583 peptide + 22 s_1583 + 29 s_1591  (cytoplasm)

15172. r_KLMA_30588_peptide_translation
   1075 ATP + 2150 H2O + 1075 GTP + 31 Val-tRNA(Val) + 30 Ile-tRNA(Ile) + 72 Leu-tRNA(Leu) + 9 Trp-tRNA(Trp) + 13 Met-tRNA(Met) + 17 Cys-tRNA(Cys) + 17 His-tRNA(His) + 22 Tyr-tRNA(Tyr) + 24 Ala-tRNA(Ala) + 31 Asn-tRNA(Asn) + 13 Gln-tRNA(Gln) + 22 Gly-tRNA(Gly) + 33 Lys-tRNA(Lys) + 24 Phe-tRNA(Phe) + 29 Pro-tRNA(Pro) + 45 Ser-tRNA(Ser) + 29 Thr-tRNA(Thr) + 35 Asp-tRNA(Asp) + 15 s_0428 + 26 s_0748 → 2150 H+ + 1075 ADP + 2150 phosphate + 1075 GDP + 31 tRNA(Val), cytoplasmic + 30 tRNA(Ile), cytoplasmic + 72 tRNA(Leu), cytoplasmic + 9 tRNA(Trp), cytoplasmic + 13 tRNA(Met), cytoplasmic + 17 tRNA(Cys), cytoplasmic + 17 tRNA(His), cytoplasmic + 22 tRNA(Tyr), cytoplasmic + 24 tRNA(Ala), cytoplasmic + 31 tRNA(Asn), cytoplasmic + 13 tRNA(Gln), cytoplasmic + 22 tRNA(Gly), cytoplasmic + 33 tRNA(Lys), cytoplasmic + 24 tRNA(Phe), cytoplasmic + 29 tRNA(Pro), cytoplasmic + 45 tRNA(Ser), cytoplasmic + 29 tRNA(Thr), cytoplasmic + 35 tRNA(Asp), cytoplasmic + KLMA 30588 peptide + 15 s_1583 + 26 s_1591  (cytoplasm)

15173. r_KLMA_30595_peptide_translation
   1325 ATP + 2650 H2O + 1325 GTP + 43 Val-tRNA(Val) + 43 Ile-tRNA(Ile) + 78 Leu-tRNA(Leu) + 8 Trp-tRNA(Trp) + 12 Met-tRNA(Met) + 14 Cys-tRNA(Cys) + 8 His-tRNA(His) + 25 Tyr-tRNA(Tyr) + 27 Ala-tRNA(Ala) + 36 Asn-tRNA(Asn) + 21 Gln-tRNA(Gln) + 29 Gly-tRNA(Gly) + 46 Lys-tRNA(Lys) + 37 Phe-tRNA(Phe) + 30 Pro-tRNA(Pro) + 50 Ser-tRNA(Ser) + 41 Thr-tRNA(Thr) + 51 Asp-tRNA(Asp) + 27 s_0428 + 36 s_0748 → 2650 H+ + 1325 ADP + 2650 phosphate + 1325 GDP + 43 tRNA(Val), cytoplasmic + 43 tRNA(Ile), cytoplasmic + 78 tRNA(Leu), cytoplasmic + 8 tRNA(Trp), cytoplasmic + 12 tRNA(Met), cytoplasmic + 14 tRNA(Cys), cytoplasmic + 8 tRNA(His), cytoplasmic + 25 tRNA(Tyr), cytoplasmic + 27 tRNA(Ala), cytoplasmic + 36 tRNA(Asn), cytoplasmic + 21 tRNA(Gln), cytoplasmic + 29 tRNA(Gly), cytoplasmic + 46 tRNA(Lys), cytoplasmic + 37 tRNA(Phe), cytoplasmic + 30 tRNA(Pro), cytoplasmic + 50 tRNA(Ser), cytoplasmic + 41 tRNA(Thr), cytoplasmic + 51 tRNA(Asp), cytoplasmic + KLMA 30595 peptide + 27 s_1583 + 36 s_1591  (cytoplasm)

15174. r_KLMA_30601_peptide_translation
   1109 ATP + 2218 H2O + 1109 GTP + 28 Val-tRNA(Val) + 44 Ile-tRNA(Ile) + 57 Leu-tRNA(Leu) + 12 Trp-tRNA(Trp) + 9 Met-tRNA(Met) + 6 Cys-tRNA(Cys) + 5 His-tRNA(His) + 22 Tyr-tRNA(Tyr) + 49 Ala-tRNA(Ala) + 21 Asn-tRNA(Asn) + 12 Gln-tRNA(Gln) + 54 Gly-tRNA(Gly) + 29 Lys-tRNA(Lys) + 45 Phe-tRNA(Phe) + 19 Pro-tRNA(Pro) + 50 Ser-tRNA(Ser) + 33 Thr-tRNA(Thr) + 18 Asp-tRNA(Asp) + 17 s_0428 + 24 s_0748 → 2218 H+ + 1109 ADP + 2218 phosphate + 1109 GDP + 28 tRNA(Val), cytoplasmic + 44 tRNA(Ile), cytoplasmic + 57 tRNA(Leu), cytoplasmic + 12 tRNA(Trp), cytoplasmic + 9 tRNA(Met), cytoplasmic + 6 tRNA(Cys), cytoplasmic + 5 tRNA(His), cytoplasmic + 22 tRNA(Tyr), cytoplasmic + 49 tRNA(Ala), cytoplasmic + 21 tRNA(Asn), cytoplasmic + 12 tRNA(Gln), cytoplasmic + 54 tRNA(Gly), cytoplasmic + 29 tRNA(Lys), cytoplasmic + 45 tRNA(Phe), cytoplasmic + 19 tRNA(Pro), cytoplasmic + 50 tRNA(Ser), cytoplasmic + 33 tRNA(Thr), cytoplasmic + 18 tRNA(Asp), cytoplasmic + KLMA 30601 peptide + 17 s_1583 + 24 s_1591  (cytoplasm)

15175. r_KLMA_30602_peptide_translation
   1417 ATP + 2834 H2O + 1417 GTP + 55 Val-tRNA(Val) + 37 Ile-tRNA(Ile) + 62 Leu-tRNA(Leu) + 11 Trp-tRNA(Trp) + 10 Met-tRNA(Met) + 7 Cys-tRNA(Cys) + 16 His-tRNA(His) + 33 Tyr-tRNA(Tyr) + 56 Ala-tRNA(Ala) + 22 Asn-tRNA(Asn) + 21 Gln-tRNA(Gln) + 48 Gly-tRNA(Gly) + 48 Lys-tRNA(Lys) + 29 Phe-tRNA(Phe) + 41 Pro-tRNA(Pro) + 48 Ser-tRNA(Ser) + 50 Thr-tRNA(Thr) + 43 Asp-tRNA(Asp) + 27 s_0428 + 44 s_0748 → 2834 H+ + 1417 ADP + 2834 phosphate + 1417 GDP + 55 tRNA(Val), cytoplasmic + 37 tRNA(Ile), cytoplasmic + 62 tRNA(Leu), cytoplasmic + 11 tRNA(Trp), cytoplasmic + 10 tRNA(Met), cytoplasmic + 7 tRNA(Cys), cytoplasmic + 16 tRNA(His), cytoplasmic + 33 tRNA(Tyr), cytoplasmic + 56 tRNA(Ala), cytoplasmic + 22 tRNA(Asn), cytoplasmic + 21 tRNA(Gln), cytoplasmic + 48 tRNA(Gly), cytoplasmic + 48 tRNA(Lys), cytoplasmic + 29 tRNA(Phe), cytoplasmic + 41 tRNA(Pro), cytoplasmic + 48 tRNA(Ser), cytoplasmic + 50 tRNA(Thr), cytoplasmic + 43 tRNA(Asp), cytoplasmic + KLMA 30602 peptide + 27 s_1583 + 44 s_1591  (cytoplasm)

15176. r_KLMA_30607_peptide_translation
   1353 ATP + 2706 H2O + 1353 GTP + 47 Val-tRNA(Val) + 55 Ile-tRNA(Ile) + 67 Leu-tRNA(Leu) + 15 Trp-tRNA(Trp) + 19 Met-tRNA(Met) + 5 Cys-tRNA(Cys) + 13 His-tRNA(His) + 23 Tyr-tRNA(Tyr) + 35 Ala-tRNA(Ala) + 30 Asn-tRNA(Asn) + 22 Gln-tRNA(Gln) + 50 Gly-tRNA(Gly) + 31 Lys-tRNA(Lys) + 32 Phe-tRNA(Phe) + 32 Pro-tRNA(Pro) + 76 Ser-tRNA(Ser) + 36 Thr-tRNA(Thr) + 31 Asp-tRNA(Asp) + 31 s_0428 + 26 s_0748 → 2706 H+ + 1353 ADP + 2706 phosphate + 1353 GDP + 47 tRNA(Val), cytoplasmic + 55 tRNA(Ile), cytoplasmic + 67 tRNA(Leu), cytoplasmic + 15 tRNA(Trp), cytoplasmic + 19 tRNA(Met), cytoplasmic + 5 tRNA(Cys), cytoplasmic + 13 tRNA(His), cytoplasmic + 23 tRNA(Tyr), cytoplasmic + 35 tRNA(Ala), cytoplasmic + 30 tRNA(Asn), cytoplasmic + 22 tRNA(Gln), cytoplasmic + 50 tRNA(Gly), cytoplasmic + 31 tRNA(Lys), cytoplasmic + 32 tRNA(Phe), cytoplasmic + 32 tRNA(Pro), cytoplasmic + 76 tRNA(Ser), cytoplasmic + 36 tRNA(Thr), cytoplasmic + 31 tRNA(Asp), cytoplasmic + KLMA 30607 peptide + 31 s_1583 + 26 s_1591  (cytoplasm)

15177. r_KLMA_30617_peptide_translation
   801 ATP + 1602 H2O + 801 GTP + 37 Val-tRNA(Val) + 26 Ile-tRNA(Ile) + 42 Leu-tRNA(Leu) + 9 Trp-tRNA(Trp) + 15 Met-tRNA(Met) + 9 Cys-tRNA(Cys) + 3 His-tRNA(His) + 21 Tyr-tRNA(Tyr) + 28 Ala-tRNA(Ala) + 23 Asn-tRNA(Asn) + 14 Gln-tRNA(Gln) + 34 Gly-tRNA(Gly) + 28 Lys-tRNA(Lys) + 20 Phe-tRNA(Phe) + 8 Pro-tRNA(Pro) + 26 Ser-tRNA(Ser) + 13 Thr-tRNA(Thr) + 15 Asp-tRNA(Asp) + 10 s_0428 + 19 s_0748 → 1602 H+ + 801 ADP + 1602 phosphate + 801 GDP + 37 tRNA(Val), cytoplasmic + 26 tRNA(Ile), cytoplasmic + 42 tRNA(Leu), cytoplasmic + 9 tRNA(Trp), cytoplasmic + 15 tRNA(Met), cytoplasmic + 9 tRNA(Cys), cytoplasmic + 3 tRNA(His), cytoplasmic + 21 tRNA(Tyr), cytoplasmic + 28 tRNA(Ala), cytoplasmic + 23 tRNA(Asn), cytoplasmic + 14 tRNA(Gln), cytoplasmic + 34 tRNA(Gly), cytoplasmic + 28 tRNA(Lys), cytoplasmic + 20 tRNA(Phe), cytoplasmic + 8 tRNA(Pro), cytoplasmic + 26 tRNA(Ser), cytoplasmic + 13 tRNA(Thr), cytoplasmic + 15 tRNA(Asp), cytoplasmic + KLMA 30617 peptide + 10 s_1583 + 19 s_1591  (cytoplasm)

15178. r_KLMA_30631_peptide_translation
   805 ATP + 1610 H2O + 805 GTP + 27 Val-tRNA(Val) + 15 Ile-tRNA(Ile) + 35 Leu-tRNA(Leu) + 7 Trp-tRNA(Trp) + 8 Met-tRNA(Met) + 2 Cys-tRNA(Cys) + 5 His-tRNA(His) + 18 Tyr-tRNA(Tyr) + 37 Ala-tRNA(Ala) + 20 Asn-tRNA(Asn) + 14 Gln-tRNA(Gln) + 34 Gly-tRNA(Gly) + 28 Lys-tRNA(Lys) + 15 Phe-tRNA(Phe) + 15 Pro-tRNA(Pro) + 25 Ser-tRNA(Ser) + 25 Thr-tRNA(Thr) + 17 Asp-tRNA(Asp) + 24 s_0428 + 31 s_0748 → 1610 H+ + 805 ADP + 1610 phosphate + 805 GDP + 27 tRNA(Val), cytoplasmic + 15 tRNA(Ile), cytoplasmic + 35 tRNA(Leu), cytoplasmic + 7 tRNA(Trp), cytoplasmic + 8 tRNA(Met), cytoplasmic + 2 tRNA(Cys), cytoplasmic + 5 tRNA(His), cytoplasmic + 18 tRNA(Tyr), cytoplasmic + 37 tRNA(Ala), cytoplasmic + 20 tRNA(Asn), cytoplasmic + 14 tRNA(Gln), cytoplasmic + 34 tRNA(Gly), cytoplasmic + 28 tRNA(Lys), cytoplasmic + 15 tRNA(Phe), cytoplasmic + 15 tRNA(Pro), cytoplasmic + 25 tRNA(Ser), cytoplasmic + 25 tRNA(Thr), cytoplasmic + 17 tRNA(Asp), cytoplasmic + KLMA 30631 peptide + 24 s_1583 + 31 s_1591  (cytoplasm)

15179. r_KLMA_30634_peptide_translation
   671 ATP + 1342 H2O + 671 GTP + 26 Val-tRNA(Val) + 24 Ile-tRNA(Ile) + 28 Leu-tRNA(Leu) + 2 Trp-tRNA(Trp) + 5 Met-tRNA(Met) + 4 His-tRNA(His) + 10 Tyr-tRNA(Tyr) + 40 Ala-tRNA(Ala) + 10 Asn-tRNA(Asn) + 11 Gln-tRNA(Gln) + 19 Gly-tRNA(Gly) + 32 Lys-tRNA(Lys) + 14 Phe-tRNA(Phe) + 10 Pro-tRNA(Pro) + 23 Ser-tRNA(Ser) + 20 Thr-tRNA(Thr) + 21 Asp-tRNA(Asp) + 8 s_0428 + 28 s_0748 → 1342 H+ + 671 ADP + 1342 phosphate + 671 GDP + 26 tRNA(Val), cytoplasmic + 24 tRNA(Ile), cytoplasmic + 28 tRNA(Leu), cytoplasmic + 2 tRNA(Trp), cytoplasmic + 5 tRNA(Met), cytoplasmic + 4 tRNA(His), cytoplasmic + 10 tRNA(Tyr), cytoplasmic + 40 tRNA(Ala), cytoplasmic + 10 tRNA(Asn), cytoplasmic + 11 tRNA(Gln), cytoplasmic + 19 tRNA(Gly), cytoplasmic + 32 tRNA(Lys), cytoplasmic + 14 tRNA(Phe), cytoplasmic + 10 tRNA(Pro), cytoplasmic + 23 tRNA(Ser), cytoplasmic + 20 tRNA(Thr), cytoplasmic + 21 tRNA(Asp), cytoplasmic + KLMA 30634 peptide + 8 s_1583 + 28 s_1591  (cytoplasm)

15180. r_KLMA_30640_peptide_translation
   749 ATP + 1498 H2O + 749 GTP + 26 Val-tRNA(Val) + 17 Ile-tRNA(Ile) + 35 Leu-tRNA(Leu) + 7 Trp-tRNA(Trp) + 3 Met-tRNA(Met) + 7 Cys-tRNA(Cys) + 11 His-tRNA(His) + 18 Tyr-tRNA(Tyr) + 29 Ala-tRNA(Ala) + 18 Asn-tRNA(Asn) + 8 Gln-tRNA(Gln) + 37 Gly-tRNA(Gly) + 28 Lys-tRNA(Lys) + 13 Phe-tRNA(Phe) + 20 Pro-tRNA(Pro) + 28 Ser-tRNA(Ser) + 18 Thr-tRNA(Thr) + 23 Asp-tRNA(Asp) + 13 s_0428 + 15 s_0748 → 1498 H+ + 749 ADP + 1498 phosphate + 749 GDP + 26 tRNA(Val), cytoplasmic + 17 tRNA(Ile), cytoplasmic + 35 tRNA(Leu), cytoplasmic + 7 tRNA(Trp), cytoplasmic + 3 tRNA(Met), cytoplasmic + 7 tRNA(Cys), cytoplasmic + 11 tRNA(His), cytoplasmic + 18 tRNA(Tyr), cytoplasmic + 29 tRNA(Ala), cytoplasmic + 18 tRNA(Asn), cytoplasmic + 8 tRNA(Gln), cytoplasmic + 37 tRNA(Gly), cytoplasmic + 28 tRNA(Lys), cytoplasmic + 13 tRNA(Phe), cytoplasmic + 20 tRNA(Pro), cytoplasmic + 28 tRNA(Ser), cytoplasmic + 18 tRNA(Thr), cytoplasmic + 23 tRNA(Asp), cytoplasmic + KLMA 30640 peptide + 13 s_1583 + 15 s_1591  (cytoplasm)

15181. r_KLMA_30641_peptide_translation
   583 ATP + 1166 H2O + 583 GTP + 19 Val-tRNA(Val) + 24 Ile-tRNA(Ile) + 24 Leu-tRNA(Leu) + 2 Trp-tRNA(Trp) + 6 Met-tRNA(Met) + 3 Cys-tRNA(Cys) + 6 His-tRNA(His) + 10 Tyr-tRNA(Tyr) + 28 Ala-tRNA(Ala) + 14 Asn-tRNA(Asn) + 5 Gln-tRNA(Gln) + 17 Gly-tRNA(Gly) + 20 Lys-tRNA(Lys) + 14 Phe-tRNA(Phe) + 17 Pro-tRNA(Pro) + 20 Ser-tRNA(Ser) + 15 Thr-tRNA(Thr) + 12 Asp-tRNA(Asp) + 12 s_0428 + 23 s_0748 → 1166 H+ + 583 ADP + 1166 phosphate + 583 GDP + 19 tRNA(Val), cytoplasmic + 24 tRNA(Ile), cytoplasmic + 24 tRNA(Leu), cytoplasmic + 2 tRNA(Trp), cytoplasmic + 6 tRNA(Met), cytoplasmic + 3 tRNA(Cys), cytoplasmic + 6 tRNA(His), cytoplasmic + 10 tRNA(Tyr), cytoplasmic + 28 tRNA(Ala), cytoplasmic + 14 tRNA(Asn), cytoplasmic + 5 tRNA(Gln), cytoplasmic + 17 tRNA(Gly), cytoplasmic + 20 tRNA(Lys), cytoplasmic + 14 tRNA(Phe), cytoplasmic + 17 tRNA(Pro), cytoplasmic + 20 tRNA(Ser), cytoplasmic + 15 tRNA(Thr), cytoplasmic + 12 tRNA(Asp), cytoplasmic + KLMA 30641 peptide + 12 s_1583 + 23 s_1591  (cytoplasm)

15182. r_KLMA_30643_peptide_translation
   847 ATP + 1694 H2O + 847 GTP + 24 Val-tRNA(Val) + 35 Ile-tRNA(Ile) + 40 Leu-tRNA(Leu) + 5 Trp-tRNA(Trp) + 8 Met-tRNA(Met) + 7 Cys-tRNA(Cys) + 4 His-tRNA(His) + 15 Tyr-tRNA(Tyr) + 23 Ala-tRNA(Ala) + 14 Asn-tRNA(Asn) + 21 Gln-tRNA(Gln) + 29 Gly-tRNA(Gly) + 29 Lys-tRNA(Lys) + 21 Phe-tRNA(Phe) + 17 Pro-tRNA(Pro) + 29 Ser-tRNA(Ser) + 17 Thr-tRNA(Thr) + 27 Asp-tRNA(Asp) + 22 s_0428 + 36 s_0748 → 1694 H+ + 847 ADP + 1694 phosphate + 847 GDP + 24 tRNA(Val), cytoplasmic + 35 tRNA(Ile), cytoplasmic + 40 tRNA(Leu), cytoplasmic + 5 tRNA(Trp), cytoplasmic + 8 tRNA(Met), cytoplasmic + 7 tRNA(Cys), cytoplasmic + 4 tRNA(His), cytoplasmic + 15 tRNA(Tyr), cytoplasmic + 23 tRNA(Ala), cytoplasmic + 14 tRNA(Asn), cytoplasmic + 21 tRNA(Gln), cytoplasmic + 29 tRNA(Gly), cytoplasmic + 29 tRNA(Lys), cytoplasmic + 21 tRNA(Phe), cytoplasmic + 17 tRNA(Pro), cytoplasmic + 29 tRNA(Ser), cytoplasmic + 17 tRNA(Thr), cytoplasmic + 27 tRNA(Asp), cytoplasmic + KLMA 30643 peptide + 22 s_1583 + 36 s_1591  (cytoplasm)